glycolysis in Arabidopsis thaliana
Subsystem of Arabidopsis_Metabolism (HAHerrmann/CBM_Matlab), a genome-scale metabolic model of Arabidopsis thaliana. It holds 8 reactions and 28 genes.

1. GAP dehydrogenase (GAPDH3_c), EC 1.2.1.9
   NADP+ + H2O, water + Glyceraldehyde 3-phosphate → H+, proton + NADPH + 3-Phosphoglycerate  (cytosol)
   Genes: ALDH11A3 [AT2G24270]

2. Pyr kinase (PyrK_c), EC 2.7.1.40
   H+, proton + ADP + Phosphoenolpyruvate → ATP + Pyruvate  (cytosol)
   Genes: 4*(AT3G04050 or AT5G08570 or AT3G25960 or AT2G36580 or AT3G55650 or AT3G55810 or AT5G63680 or AT3G52990)

3. 6-Phosphofructokinase (F6PK1_c), EC 2.7.1.11
   Fructose 6-phosphate + ATP → Fructose 1,6-bisphosphate + ADP + H+, proton  (cytosol)
   Genes: PFK1 [AT4G29220] or PFK2 [AT5G47810] or PFK3 [AT4G26270] or PFK6 [AT4G32840] or PFK7 [AT5G56630]

4. 6-Phosphofructokinase (F6PK1_h), EC 2.7.1.11
   Fructose 6-phosphate + ATP → H+, proton + Fructose 1,6-bisphosphate + ADP  (chloroplast)
   Genes: PFK4 [AT5G61580] or PFK5 [AT2G22480]

5. GAP dehydrogenase (GAPDH2_h), EC 1.2.1.12
   NAD+ + Glyceraldehyde 3-phosphate + Orthophosphate ⇌ 3-Phospho-D-glyceroyl phosphate + NADH + H+, proton  (chloroplast)
   Genes: 4*(GAPCP-1 [AT1G79530] or GAPCP-2 [AT1G16300])

6. Pyr kinase (PyrK_h), EC 2.7.1.40
   Phosphoenolpyruvate + ADP + H+, proton → ATP + Pyruvate  (chloroplast)
   Genes: 4*(PKP-ALPHA [AT3G22960]) and 4*(PKP-BETA1 [AT5G52920] or PKp3 [AT1G32440])

7. PGA mutase (PGAM_h), EC 5.4.2.1
   3-Phosphoglycerate ⇌ 2-Phosphoglycerate  (chloroplast)
   Genes: AT1G22170 or PGM [AT1G78050] or iPGAM1 [AT1G09780]

8. Enolase (Enol_h), EC 4.2.1.11
   2-Phosphoglycerate ⇌ H2O, water + Phosphoenolpyruvate  (chloroplast)
   Genes: 2*(ENO1 [AT1G74030] or LOS2 [AT2G36530])